Phosphatidylcholine Biosynthesis PC(18:0/24:1(15Z)) (SMP0014389, PW015260)

Organism: Homo sapiens
Category: Metabolite Pathway / Metabolic

Reactions
1. Ethanolamine + Adenosine triphosphate => Adenosine diphosphate + Hydrogen Ion + O-Phosphoethanolamine; catalyst: Choline kinase alpha (CHKA); EC 2.7.1.82
2. Cytidine triphosphate + O-Phosphoethanolamine => CDP-Ethanolamine + Pyrophosphate; catalyst: Ethanolamine-phosphate cytidylyltransferase (PCYT2); EC 2.7.7.14
3. CDP-Ethanolamine + DG(18:0/24:1(15Z)/0:0) => Cytidine monophosphate + PE(18:0/24:1(15Z)); catalyst: Choline/ethanolaminephosphotransferase 1 (CEPT1)
4. PE(18:0/24:1(15Z)) + S-Adenosylmethionine => S-Adenosylhomocysteine + PE-NMe(18:0/24:1(15Z)); catalyst: Phosphatidylethanolamine N-methyltransferase (PEMT)
5. PE-NMe(18:0/24:1(15Z)) + S-Adenosylmethionine => S-Adenosylhomocysteine + PE-NMe2(18:0/24:1(15Z)); catalyst: Phosphatidylethanolamine N-methyltransferase (PEMT); EC 2.1.1.71
6. PE-NMe2(18:0/24:1(15Z)) + S-Adenosylmethionine => S-Adenosylhomocysteine + PC(18:0/24:1(15Z)); catalyst: Phosphatidylethanolamine N-methyltransferase (PEMT); EC 2.1.1.71
7. Choline + Adenosine triphosphate => Adenosine diphosphate + Phosphorylcholine; catalyst: Choline kinase alpha (CHKA)
8. Cytidine triphosphate + Phosphorylcholine => CDP-Choline + Pyrophosphate; catalyst: Choline-phosphate cytidylyltransferase A (PCYT1A); EC 2.7.7.15
9. DG(18:0/24:1(15Z)/0:0) + CDP-Choline => Cytidine monophosphate + Hydrogen Ion + PC(18:0/24:1(15Z)); catalyst: Choline/ethanolaminephosphotransferase 1 (CEPT1)
10. PS(18:0/24:1(15Z)) => Carbon dioxide + PE(18:0/24:1(15Z)); catalyst: Phosphatidylserine decarboxylase proenzyme (PISD)

Proteins
Phosphatidylethanolamine N-methyltransferase (PEMT, Q9UBM1); Phosphatidylserine decarboxylase proenzyme (PISD, Q9UG56); Ethanolamine-phosphate cytidylyltransferase (PCYT2, Q99447); Choline/ethanolaminephosphotransferase 1 (CEPT1, Q9Y6K0); Choline kinase alpha (CHKA, P35790); Choline-phosphate cytidylyltransferase A (PCYT1A, P49585)

Metabolites
Adenosine diphosphate; Adenosine triphosphate; CDP-Choline; CDP-Ethanolamine; Carbon dioxide; Choline; Cytidine monophosphate; Cytidine triphosphate; DG(18:0/24:1(15Z)/0:0); Ethanolamine; Hydrogen Ion; O-Phosphoethanolamine; PC(18:0/24:1(15Z)); PE(18:0/24:1(15Z)); PE-NMe(18:0/24:1(15Z)); PE-NMe2(18:0/24:1(15Z)); PS(18:0/24:1(15Z)); Phosphorylcholine; Pyrophosphate; S-Adenosylhomocysteine; S-Adenosylmethionine

Summary
Phosphatidylcholines (PC) are a class of phospholipids that incorporate a phosphocholine headgroup into a diacylglycerol backbone. They are the most abundant phospholipid in eukaryotic cell membranes and has both structural and signalling roles. In eukaryotes, there exist two phosphatidylcholine biosynthesis pathways: the Kennedy pathway and the methylation pathway. The Kennedy pathway begins with the direct phosphorylation of free choline into phosphocholine followed by conversion into CDP-choline and subsequently phosphatidylcholine. It is the major synthesis route in animals. The methylation pathway involves the 3 successive methylations of phosphatidylethanolamine to form phosphatidylcholine. The first reaction of the Kennedy pathway involves the cytosol-localized enzyme choline/ethanolamine kinase catalyzing the conversion of choline into phosphocholine. Second, choline-phosphate cytidylyltransferase, localized to the endoplasmic reticulum membrane, catalyzes the conversion of phosphocholine to CDP-choline. Last, choline/ethanolaminephosphotransferase catalyzes phosphatidylcholine biosynthesis from CDP-choline. It requires either magnesium or manganese ions as cofactors. A parallel Kennedy pathway forms phosphatidylethanolamine from ethanolamine - the only difference being a different enzyme, ethanolamine-phosphate cytidylyltransferase, catalyzing the second step. Phosphatidylethanolamine is also synthesized from phosphatidylserine in the mitochondrial membrane by phosphatidylserine decarboxylase. Phosphatidylethanolamine funnels into the methylation pathway in which phosphatidylethanolamine N-methyltransferase (PEMT) then catalyzes three sequential N-methylation steps to convert phosphatidylethanolamine to phosphatidylcholine. PEMT uses S-adenosyl-L-methionine as a methyl donor.

References
PMID 19915674, PMID 22791820, PMID 10893425, PMID 24387990, PMID 24387991, PMID 7918629, PMID 9083101, PMID 14702039